One subsystem of 1520820.0 (lanl/friendlyNets), a genome-scale metabolic model of Lachnospiraceae bacterium XBD2001: 21 reactions and 18 genes.
The model file names no subsystems; reactions are grouped by the subsystem or pathway that their identifiers have in BiGG, VMH, KEGG or MetaCyc, so a group may be only a fragment of its pathway.

1. ATP:shikimate 3-phosphotransferase, EC 2.7.1.71
   Shikimate + ATP => 3-phosphoshikimate + ADP + H+  (cytosol)
   Genes: SFT47305.1 or SFT35777.1

2. Phosphoenolpyruvate:3-phosphoshikimate 5-O-(1-carboxyvinyl)-transferase, EC 2.5.1.19
   Phosphoenolpyruvate + 3-phosphoshikimate <=> Phosphate + 5-O--1-Carboxyvinyl-3-phosphoshikimate  (cytosol)
   Genes: SFT40228.1

3. 5-O-(1-Carboxyvinyl)-3-phosphoshikimate phosphate-lyase (chorismate-forming), EC 4.2.3.5
   5-O--1-Carboxyvinyl-3-phosphoshikimate => Phosphate + Chorismate  (cytosol)
   Genes: SFT63606.1

4. Chorismate pyruvate-lyase (amino-accepting), EC 4.1.3.27
   Chorismate + L-Glutamine => Anthranilate + Pyruvate + L-Glutamate + H+  (cytosol)
   Genes: SFT53028.1 and SFT53039.1

5. N-(5-Phospho-D-ribosyl)anthranilate:pyrophosphate phosphoribosyl-transferase, EC 2.4.2.18
   Anthranilate + PRPP => PPi + H+ + N-5-phosphoribosyl-anthranilate  (cytosol)
   Genes: SFT53050.1

6. N-(5-Phospho-beta-D-ribosyl)anthranilate ketol-isomerase, EC 5.3.1.24
   N-5-phosphoribosyl-anthranilate <=> 1-(2-carboxyphenylamino)-1-deoxyribulose 5-phosphate  (cytosol)
   Genes: SFT53071.1

7. 1-(2-Carboxyphenylamino)-1-deoxy-D-ribulose-5-phosphate carboxy-lyase(cyclizing), EC 4.1.1.48
   H+ + 1-(2-carboxyphenylamino)-1-deoxyribulose 5-phosphate => H2O + CO2 + Indoleglycerol phosphate  (cytosol)
   Genes: SFT53058.1

8. (1S,2R)-1-C-(indol-3-yl)glycerol 3-phosphate D-glyceraldehyde-3-phosphate-lyase, EC 4.1.2.8, 4.2.1.20
   Indoleglycerol phosphate <=> Glyceraldehyde3-phosphate + indol  (cytosol)
   Genes: SFT53082.1 and SFT53095.1

9. L-serine hydro-lyase (adding indole; L-tryptophan-forming), EC 4.2.1.122, 4.2.1.20
   L-Serine + indol => L-Tryptophan + H2O  (cytosol)
   Genes: SFT53082.1 and SFT53095.1

10. Chorismate pyruvatemutase, EC 5.4.99.5
   Chorismate => Prephenate  (cytosol)
   Genes: SFT42199.1 or SFT42199.1

11. Prephenate:NAD+ oxidoreductase(decarboxylating), EC 1.3.1.12
   NAD + Prephenate => NADH + p-hydroxyphenylpyruvate + CO2  (cytosol)
   Genes: SFT40244.1 or SFT40228.1

12. Prephenate:NADP+ oxidoreductase(decarboxylating), EC 1.3.1.13
   NADP + Prephenate => NADPH + CO2 + p-hydroxyphenylpyruvate  (cytosol)
   Genes: SFT40244.1

13. prephenate hydro-lyase (decarboxylating; phenylpyruvate-forming), EC 4.2.1.51, 4.2.1.91
   H+ + Prephenate => Phenylpyruvate + H2O + CO2  (cytosol)
   Genes: SFT42199.1 or SFT42199.1

14. chorismate pyruvate-lyase (amino-accepting; anthranilate-forming), EC 4.1.3.27
   NH3 + Chorismate => H2O + Pyruvate + H+ + Anthranilate  (cytosol)
   Genes: SFT53028.1 and SFT53039.1

15. Shikimate:NADP+ 3-oxidoreductase, EC 1.1.1.25, 1.1.1.282
   NADP + Shikimate <=> 3-Dehydroshikimate + NADPH + H+  (cytosol)
   Genes: SFT35749.1

16. shikimate:NAD+ 3-oxidoreductase, EC 1.1.1.-, 1.1.1.282
   NAD + Shikimate <=> NADH + H+ + 3-Dehydroshikimate  (cytosol)
   Genes: SFT35749.1

17. L-quinate:NAD+ 3-oxidoreductase, EC 1.1.1.24, 1.1.1.282
   Quinate + NAD <=> NADH + H+ + 5-Dehydroquinate  (cytosol)
   Genes: SFT35749.1

18. 3-Dehydroquinate hydro-lyase, EC 4.2.1.10
   5-Dehydroquinate => H2O + 3-Dehydroshikimate  (cytosol)
   Genes: SFT35765.1

19. L-quinate:NADP+ 3-oxidoreductase, EC 1.1.1.282
   NADP + Quinate <=> NADPH + H+ + 5-Dehydroquinate  (cytosol)
   Genes: SFT35749.1

20. Phosphoenolpyruvate:D-erythrose-4-phosphate C-(1-carboxyvinyl)transferase (phosphate hydrolysing, 2-carboxy-2-oxoethyl-forming), EC 2.5.1.54, 4.1.2.15
   H2O + Phosphoenolpyruvate + D-Erythrose4-phosphate => Phosphate + DAHP  (cytosol)
   Genes: SFT59064.1 or SFT35740.1

21. 2-Dehydro-3-deoxy-D-arabino-heptonate 7-phosphate phosphate-lyase (cyclyzing), EC 4.2.3.4
   DAHP => 5-Dehydroquinate + Phosphate  (cytosol)
   Genes: SFT41998.1

Subsystem: Phenylalanine, tyrosine and tryptophan biosynthesis